# Cardiolipin Biosynthesis CL(i-14:0/i-15:0/i-22:0/i-17:0) (SMP0062930, PW063889)

Organism: Homo sapiens
Category: Disease

## Description
Cardiolipin (CL) is an important component of the inner mitochondrial membrane where it constitutes about 20% of the total lipid composition. It is essential for the optimal function of numerous enzymes that are involved in mitochondrial energy metabolism. (Wikipedia) Cardiolipin biosynthesis occurs mainly in the mitochondria, but there also exists an alternative synthesis route for CDP-diacylglycerol that takes place in the endoplasmic reticulum. This second route may supplement this pathway. All membrane-localized enzymes are coloured dark green in the image. First, dihydroxyacetone phosphate (or glycerone phosphate) from glycolysis is used by the cytosolic enzyme glycerol-3-phosphate dehydrogenase [NAD(+)] to synthesize sn-glycerol 3-phosphate. Second, the mitochondrial outer membrane enzyme glycerol-3-phosphate acyltransferase esterifies an acyl-group to the sn-1 position of sn-glycerol 3-phosphate to form 1-acyl-sn-glycerol 3-phosphate (lysophosphatidic acid or LPA). Third, the enzyme 1-acyl-sn-glycerol-3-phosphate acyltransferase converts LPA into phosphatidic acid (PA or 1,2-diacyl-sn-glycerol 3-phosphate) by esterifying an acyl-group to the sn-2 position of the glycerol backbone. PA is then transferred to the inner mitochondrial membrane to continue cardiolipin synthesis. Fourth, magnesium-dependent phosphatidate cytidylyltransferase catalyzes the conversion of PA into CDP-diacylglycerol. Fifth, CDP-diacylglycerol--glycerol-3-phosphate 3-phosphatidyltransferase synthesizes phosphatidylglycerophosphate (PGP). Sixth, phosphatidylglycerophosphatase and protein-tyrosine phosphatase dephosphorylates PGP to form phosphatidylglycerol (PG). Last, cardiolipin synthase catalyzes the synthesis of cardiolipin by transferring a phosphatidyl group from a second CDP-diacylglycerol to PG. It requires a divalent metal cation cofactor. Newly synthesized cardiolipins undergo remodeling, a process carried out by the enzyme tafazzin. A mutated tafazzin gene disrupts this post-synthetic remodeling and causes Barth syndrome (BTHS), an X-linked human disease (PMID: 16973164). BTHS patients seem to lack acyl specificity and consequently, many potential cardiolipin species can exist (PMID: 16226238).

## Reactions
1. NADH + Dihydroxyacetone phosphate + Hydrogen Ion => NAD + Glycerol 3-phosphate; catalyst: Glycerol-3-phosphate dehydrogenase [NAD(+)], cytoplasmic (GPD1)
2. Isotetradecanoyl-CoA + Glycerol 3-phosphate => Coenzyme A + LPA(i-14:0/0:0); catalyst: Glycerol-3-phosphate acyltransferase 1, mitochondrial (GPAM)
3. LPA(i-14:0/0:0) + Isopentadecanoyl-CoA => Coenzyme A + PA(i-14:0/i-15:0); catalyst: 1-acyl-sn-glycerol-3-phosphate acyltransferase epsilon (AGPAT5)
4. Cytidine triphosphate + PA(i-14:0/i-15:0) => CDP-DG(i-14:0/i-15:0) + Pyrophosphate; catalyst: Phosphatidate cytidylyltransferase 2 (CDS2); EC 2.7.7.41
5. CDP-DG(i-14:0/i-15:0) + Glycerol 3-phosphate => PGP(i-14:0/i-15:0) + Cytidine monophosphate; catalyst: CDP-diacylglycerol--glycerol-3-phosphate 3-phosphatidyltransferase, mitochondrial (PGS1); EC 2.7.8.5
6. PGP(i-14:0/i-15:0) + Water => PG(i-14:0/i-15:0) + Phosphate; catalyst: Phosphatidylglycerophosphatase and protein-tyrosine phosphatase 1 (PTPMT1)
7. PG(i-14:0/i-15:0) + CDP-DG(i-22:0/i-17:0) => Cytidine monophosphate + CL(i-14:0/i-15:0/i-22:0/i-17:0); catalyst: Cardiolipin synthase (CRLS1)

## Linked pathways
Glycolysis via Dihydroxyacetone phosphate

## Proteins
Phosphatidate cytidylyltransferase 2 (CDS2, O95674); Cardiolipin synthase (CRLS1, Q9UJA2); CDP-diacylglycerol--glycerol-3-phosphate 3-phosphatidyltransferase, mitochondrial (PGS1, Q32NB8); Glycerol-3-phosphate acyltransferase 1, mitochondrial (GPAM, Q9HCL2); Glycerol-3-phosphate dehydrogenase [NAD(+)], cytoplasmic (GPD1, P21695); Phosphatidylglycerophosphatase and protein-tyrosine phosphatase 1 (PTPMT1, Q8WUK0); 1-acyl-sn-glycerol-3-phosphate acyltransferase epsilon (AGPAT5, Q9NUQ2)

## Metabolites
CDP-DG(i-14:0/i-15:0); CDP-DG(i-22:0/i-17:0); CL(i-14:0/i-15:0/i-22:0/i-17:0); Coenzyme A; Cytidine monophosphate; Cytidine triphosphate; Dihydroxyacetone phosphate; Glycerol 3-phosphate; Hydrogen Ion; Isopentadecanoyl-CoA; Isotetradecanoyl-CoA; LPA(i-14:0/0:0); NAD; NADH; PA(i-14:0/i-15:0); PG(i-14:0/i-15:0); PGP(i-14:0/i-15:0); Phosphate; Pyrophosphate; Water

## References
PMID 16678169, PMID 21173190, PMID 22409430, PMID 18238778, PMID 16460752, PMID 24549054, PMID 7772607, PMID 14702039, PMID 17974005